Cardiolipin Biosynthesis CL(14:0/14:0/20:0/20:4(5Z,8Z,11Z,14Z)) (SMP0096279, PW097302)

Organism: Drosophila melanogaster
Category: Metabolic

Reactions:
1. NADH + Dihydroxyacetone phosphate + Hydrogen Ion => NAD + Glycerol 3-phosphate; catalyst: Glycerol-3-phosphate dehydrogenase [NAD(+)], cytoplasmic (Gpdh)
2. Tetradecanoyl-CoA + Glycerol 3-phosphate => Coenzyme A + LPA(14:0/0:0); catalyst: BcDNA.GH07066 (mino)
3. LPA(14:0/0:0) + Tetradecanoyl-CoA => Coenzyme A + PA(14:0/14:0); catalyst: 1-acyl-sn-glycerol-3-phosphate acyltransferase (Agpat1)
4. Transport: PA(14:0/14:0) [Mitochondrial Outer Membrane] => PA(14:0/14:0) [Mitochondrial Inner Membrane]
5. PA(14:0/14:0) + Cytidine triphosphate => CDP-DG(14:0/14:0) + Pyrophosphate; catalyst: Phosphatidate cytidylyltransferase (CdsA-RA); EC 2.7.7.41
6. CDP-DG(14:0/14:0) + Glycerol 3-phosphate => Cytidine monophosphate + PGP(14:0/14:0); catalyst: CDP-diacylglycerol--glycerol-3-phosphate 3-phosphatidyltransferase (PL D); EC 2.7.8.5
7. Water + PGP(14:0/14:0) => PG(14:0/14:0) + Phosphate; catalyst: Phosphatidylglycerophosphatase and protein-tyrosine phosphatase 1 (PTPMT1)
8. PG(14:0/14:0) + CDP-DG(20:0/20:4(5Z,8Z,11Z,14Z)) => CL(14:0/14:0/20:0/20:4(5Z,8Z,11Z,14Z)) + Cytidine monophosphate; catalyst: Probable cardiolipin synthase (CMP-forming) (CLS)

Linked pathways:
Glycolysis via Dihydroxyacetone phosphate

Proteins:
Phosphatidate cytidylyltransferase (CdsA-RA, B6IDT4); BcDNA.GH07066 (mino, Q9Y137); 1-acyl-sn-glycerol-3-phosphate acyltransferase (Agpat1, Q9VYJ4); Glycerol-3-phosphate dehydrogenase [NAD(+)], cytoplasmic (Gpdh, Q9VML0); CDP-diacylglycerol--glycerol-3-phosphate 3-phosphatidyltransferase (PL D, Q9VE36); Phosphatidylglycerophosphatase and protein-tyrosine phosphatase 1 (PTPMT1, Q9VCI6); Probable cardiolipin synthase (CMP-forming) (CLS, Q9VBN4)

Metabolites:
CDP-DG(14:0/14:0); CDP-DG(20:0/20:4(5Z,8Z,11Z,14Z)); CL(14:0/14:0/20:0/20:4(5Z,8Z,11Z,14Z)); Coenzyme A; Cytidine monophosphate; Cytidine triphosphate; Dihydroxyacetone phosphate; Glycerol 3-phosphate; Hydrogen Ion; LPA(14:0/0:0); NAD; NADH; PA(14:0/14:0); PG(14:0/14:0); PGP(14:0/14:0); Phosphate; Pyrophosphate; Tetradecanoyl-CoA; Water

Description:
Cardiolipin (CL) is an important component of the inner mitochondrial membrane where it constitutes about 20% of the total lipid composition. It is essential for the optimal function of numerous enzymes that are involved in mitochondrial energy metabolism (Wikipedia). Cardiolipin biosynthesis occurs mainly in the mitochondria, but there also exists an alternative synthesis route for CDP-diacylglycerol that takes place in the endoplasmic reticulum. This second route may supplement this pathway. All membrane-localized enzymes are coloured dark green in the image. First, dihydroxyacetone phosphate (or glycerone phosphate) from glycolysis is used by the cytosolic enzyme glycerol-3-phosphate dehydrogenase [NAD(+)] to synthesize sn-glycerol 3-phosphate. Second, the mitochondrial outer membrane enzyme glycerol-3-phosphate acyltransferase esterifies an acyl-group to the sn-1 position of sn-glycerol 3-phosphate to form 1-acyl-sn-glycerol 3-phosphate (lysophosphatidic acid or LPA). Third, the enzyme 1-acyl-sn-glycerol-3-phosphate acyltransferase converts LPA into phosphatidic acid (PA or 1,2-diacyl-sn-glycerol 3-phosphate) by esterifying an acyl-group to the sn-2 position of the glycerol backbone. PA is then transferred to the inner mitochondrial membrane to continue cardiolipin synthesis. Fourth, magnesium-dependent phosphatidate cytidylyltransferase catalyzes the conversion of PA into CDP-diacylglycerol. Fifth, CDP-diacylglycerol--glycerol-3-phosphate 3-phosphatidyltransferase synthesizes phosphatidylglycerophosphate (PGP). Sixth, phosphatidylglycerophosphatase and protein-tyrosine phosphatase dephosphorylates PGP to form phosphatidylglycerol (PG). Last, cardiolipin synthase catalyzes the synthesis of cardiolipin by transferring a phosphatidyl group from a second CDP-diacylglycerol to PG. It requires a divalent metal cation cofactor.